blankName (QuantitativeBiology/ai-hackathon-humangem): Pyruvate metabolism
Organism: Homo sapiens
34 reactions and 47 genes.

1. Acetaldehyde:NAD+ oxidoreductase, EC 1.2.1.4, 1.2.1.5
   acetaldehyde + H2O + NAD+ → acetate + 2 H+ + NADH  (cytosol)
   Genes: ALDH3B1 or ALDH3A1 or ALDH3B2 or ALDH1A3
   Evidence: PMID 11790142, 2060039, 2549038, 4387261, 8155713, 8328987

2. (S)-malate:NAD+ oxidoreductase (decarboxylating), EC 1.1.1.38, 1.1.1.39
   malate + NAD+ → CO2 + NADH + pyruvate  (mitochondria)
   Genes: ME2 or ME3
   Evidence: PMID 15989682, 16171388, 4407365, 4778267, 7757881, 8106447

3. Pyruvate:carbon-dioxide ligase (ADP-forming), EC 6.4.1.1
   ATP + HCO3- + pyruvate → ADP + H+ + OAA + Pi  (mitochondria)
   Genes: PC
   Evidence: PMID 12437512, 7918683

4. GTP:oxaloacetate carboxy-lyase (adding GTP, EC 4.1.1.32
   GTP + OAA → CO2 + GDP + PEP  (mitochondria)
   Genes: PCK2
   Evidence: PMID 11851336, 14505680, 728402, 8325643, 8645161

5. (S)-Lactate:NAD+ oxidoreductase, EC 1.1.1.27
   H+ + NADH + pyruvate ⇌ L-lactate + NAD+  (mitochondria)
   Genes: LDHB or LDHAL6B
   Evidence: PMID 12042361, 17045662, 7449128, 9927705, 18253497

6. (S)-Malate:NADP+ oxidoreductase(oxaloacetate-decarboxylating), EC 1.1.1.38, 1.1.1.40
   malate + NADP+ → CO2 + NADPH + pyruvate  (cytosol)
   Genes: RWDD2A or ME1
   Evidence: PMID 15989682, 16171388, 1935931, 4407365, 4778267, 7757881, 8106447

7. (R)-Lactate:NAD+ oxidoreductase, EC 1.1.2.4
   D-lactate + NAD+ ⇌ H+ + NADH + pyruvate  (cytosol)
   Genes: LDHD

8. (S)-Malate:NADP+ oxidoreductase(oxaloacetate-decarboxylating), EC 1.1.1.38, 1.1.1.40
   malate + NADP+ → CO2 + NADPH + pyruvate  (mitochondria)
   Genes: ME2 or ME3
   Evidence: PMID 15989682, 16171388, 1935931, 4407365, 4778267, 7757881, 8106447

9. Acetyl-CoA hydrolase, EC 3.1.2.1
   acetyl-CoA + H2O → acetate + CoA + H+  (cytosol)
   Genes: ACOT12
   Evidence: PMID 11322891, 12545200, 16951743, 34392, 6151837, 7696329

10. Acetyl-CoA hydrolase, EC 3.1.2.1
   acetyl-CoA + H2O → acetate + CoA + H+  (mitochondria)
   Genes: ACOT12
   Evidence: PMID 11322891, 12545200, 16951743, 34392, 6151837, 7696329

11. GTP:oxaloacetate carboxy-lyase (adding GTP, EC 4.1.1.32
   GTP + OAA → CO2 + GDP + PEP  (cytosol)
   Genes: PCK1
   Evidence: PMID 11851336, 14505680, 728402, 8325643, 8645161

12. CTP:pyruvate 2-O-phosphotransferase, EC 2.7.1.40
   CDP + H+ + PEP → CTP + pyruvate  (cytosol)
   Genes: PKM or PKLR
   Evidence: PMID 1009117, 7154942

13. MAR08498
   acetone + H+ + NADPH + O2 → H2O + hydroxyacetone + NADP+  (cytosol)
   Genes: CYP2E1

14. MAR08499
   H+ + hydroxyacetone + NADPH + O2 → 2 H2O + methylglyoxal + NADP+  (cytosol)
   Genes: CYP2E1

15. (R)-S-Lactoylglutathione methylglyoxal-lyase (isomerizing), EC 4.4.1.5
   GSH + methylglyoxal → (R)-S-lactoylglutathione  (cytosol)
   Genes: GLO1 or GLOD4

16. (R)-S-Lactoylglutathione hydrolase, EC 3.1.2.6
   (R)-S-lactoylglutathione + H2O → D-lactate + GSH + H+  (cytosol)
   Genes: HAGH or HAGHL

17. (R)-Lactate:ferricytochrome-c 2-oxidoreductase, EC 1.1.2.4
   D-lactate [cytosol] + 2 ferricytochrome C [mitochondria] → 2 ferrocytochrome C [mitochondria] + 2 H+ [cytosol] + pyruvate [cytosol]
   Genes: LDHD or CYB5D1

18. (R)-Lactaldehyde:NAD+ oxidoreductase (glutathione-formylating), EC 1.1.1.1
   (R)-S-lactoylglutathione + H+ + NADH ⇌ D-lactaldehyde + GSH + NAD+  (cytosol)
   Genes: ADHFE1 or ADH6 or ADH1A or ADH7 or ADH1B or ADH5 or ADH4 or ADH1C

19. (R)-Lactaldehyde:NAD+ 2-oxidoreductase, EC 1.2.1.3
   D-lactaldehyde + H2O + NAD+ → D-lactate + 2 H+ + NADH  (cytosol)
   Genes: ALDH3A2 or ALDH2 or ALDH1B1 or ALDH9A1 or ALDH7A1

20. MAR08509, EC 1.1.1.21, 1.1.1.2
   D-lactaldehyde + H+ + NADPH → NADP+ + propane-1,2-diol  (cytosol)
   Genes: AKR7A2 or AKR1B1 or AKR1A1

21. MAR08507
   NAD+ + propane-1,2-diol → D-lactaldehyde + H+ + NADH  (cytosol)
   Genes: ADHFE1 or ADH6 or PTGR3 or ADH1A or ADH7 or ADH1B or ADH5 or ADH4 or ADH1C

22. MAR08508
   NAD+ + propane-1,2-diol → H+ + lactaldehyde + NADH  (cytosol)
   Genes: ADHFE1 or ADH6 or PTGR3 or ADH1A or ADH7 or ADH1B or ADH5 or ADH4 or ADH1C

23. Propane-1,2-diol:NADP+ 1-oxidoreductase, EC 1.1.1.21
   H+ + lactaldehyde + NADPH → NADP+ + propane-1,2-diol  (cytosol)
   Genes: AKR1B1 or AKR1B10

24. MAR08503, EC 1.2.1.4, 1.2.1.5
   H2O + lactaldehyde + NAD+ → 2 H+ + L-lactate + NADH  (cytosol)
   Genes: ALDH3B1 or ALDH3A2 or ALDH3A1 or ALDH3B2 or ALDH9A1 or ALDH7A1 or ALDH1A3

25. (S)-Lactate:ferricytochrome-c 2-oxidoreductase, EC 1.1.2.4
   2 ferricytochrome C [mitochondria] + L-lactate [cytosol] → 2 ferrocytochrome C [mitochondria] + 2 H+ [cytosol] + pyruvate [cytosol]
   Genes: LDHD or CYB5D1

26. Lactaldehyde:NAD+ 1-oxidoreductase, EC 1.1.1.21
   H+ + methylglyoxal + NADH → lactaldehyde + NAD+  (cytosol)
   Genes: AKR1B1 or AKR1B10

27. MAR08497, EC 1.1.1.21, 1.1.1.2
   H+ + methylglyoxal + NADPH → hydroxyacetone + NADP+  (cytosol)
   Genes: AKR7A2 or AKR1B1 or AKR1A1

28. MAR08500, EC 1.1.1.21, 1.1.1.2
   H+ + hydroxyacetone + NADPH → NADP+ + propane-1,2-diol  (cytosol)
   Genes: AKR7A2 or AKR1B1 or AKR1A1

29. MAR08501, EC 1.1.1.79, 1.1.1.81
   H+ + methylglyoxal + NADPH → D-lactaldehyde + NADP+  (cytosol)
   Genes: GRHPR

30. MAR08506, EC 1.2.1.3
   H2O + lactaldehyde + NAD+ → 2 H+ + L-lactate + NADH  (mitochondria)
   Genes: ALDH3A2 or ALDH2 or ALDH1B1 or ALDH9A1 or ALDH7A1

31. (R)-S-Lactoylglutathione hydrolase, EC 3.1.2.6
   (R)-S-lactoylglutathione + H2O → D-lactate + GSH + H+  (mitochondria)
   Genes: HAGH or HAGHL

32. glycerone-phosphate phosphate-lyase (methylglyoxal-forming)
   DHAP → methylglyoxal + Pi  (cytosol)
   Genes: AUH

33. glycerone-phosphate phosphate-lyase (methylglyoxal-forming), EC 4.2.3.3
   D-glyceraldehyde 3-phosphate → methylglyoxal + Pi  (cytosol)

34. Lactaldehyde Dehydrogenase, Mitochondrial, EC 1.2.1.3
   H2O + NAD+ + D-lactaldehyde → D-lactate + 2 H+ + NADH  (mitochondria)
   Genes: ALDH18A1 or ALDH2 or ALDH5A1 or ALDH6A1 or ALDH1B1 or ALDH4A1
   Evidence: PMID 15987839, 2296157, 6487654

Genes: ALDH3B1, ALDH3A1, ALDH3B2, ALDH1A3, GLO1, GLOD4, AKR1B1, AKR1B10, HAGH, HAGHL, LDHD, CYB5D1, ME2, ME3, RWDD2A, ME1, ACOT12, PCK1, PCK2, PC, PKM, PKLR, AKR7A2, AKR1A1, CYP2E1, GRHPR, ADHFE1, ADH6, ADH1A, ADH7, ADH1B, ADH5, ADH4, ADH1C, ALDH3A2, ALDH9A1, ALDH7A1, ALDH2, ALDH1B1, PTGR3, AUH, LDHB, LDHAL6B, ALDH18A1, ALDH5A1, ALDH6A1, ALDH4A1